D-Glutamine and D-glutamate metabolism in Fusobacterium varium (metagenomic species pangenome msp_0289)
Subsystem of Gut microbiome atlas model msp_0289, a genome-scale metabolic model of Fusobacterium varium (metagenomic species pangenome msp_0289). It holds 4 reactions.
The model file names no subsystems; reactions are grouped by the subsystem or pathway that their identifiers have in BiGG, VMH, KEGG or MetaCyc, so a group may be only a fragment of its pathway.

1. L-Glutamate racemase, EC 5.1.1.3
   L-Glutamate ⇌ D-Glutamate  (cytosol)

2. UDP-N-acetylmuramoyl-L-alanine:D-glutamate ligase(ADP-forming), EC 6.3.2.9
   ATP + D-Glutamate + UDP-N-acetylmuramoyl-L-alanine → ADP + Phosphate + H+ + UDP-N-acetylmuramoyl-L-alanyl-D-glutamate  (cytosol)

3. D-Glutamine amidohydrolase, EC 3.5.1.2, 3.5.1.35, 3.5.1.38
   H2O + D-Glutamine → NH3 + D-Glutamate  (cytosol)

4. UDP-N-acetylmuramate:L-alanine ligase (ADP-forming), EC 6.3.2.8
   ATP + L-Alanine + UDP-MurNAc → ADP + Phosphate + H+ + UDP-N-acetylmuramoyl-L-alanine  (cytosol)